One subsystem of GCF_020709455.1 (pascalaldo/bigg_models_data), a genome-scale metabolic model of an organism or community that the file does not name: 4 reactions and 4 genes.
The model file names no subsystems; reactions are grouped by the subsystem or pathway that their identifiers have in BiGG, VMH, KEGG or MetaCyc, so a group may be only a fragment of its pathway.

1. Galactose-6-phosphate isomerase
   D-Galactose 6-phosphate ⇌ D-Tagatose 6-phosphate  (cytosol)
   Genes: CLOINNGCF_020709455_06840
   MetaNetX MNXR99928

2. CT6PT
   CTP + D-Tagatose 6-phosphate → CDP + H+ + D-Tagatose 1,6-biphosphate  (cytosol)
   Genes: CLOINNGCF_020709455_13350

3. UT6PT
   D-Tagatose 6-phosphate + UTP → H+ + D-Tagatose 1,6-biphosphate + UDP  (cytosol)
   Genes: CLOINNGCF_020709455_13350

4. Aldose 1-epimerase (galactose), EC 5.1.3.3
   Beta D-Galactose → D-Galactose  (cytosol)
   Genes: CLOINNGCF_020709455_01510 or CLOINNGCF_020709455_11520
   Rhea 28675, 28676; MetaNetX MNXR99987

Subsystem: Galactose metabolism